Pentose and glucuronate interconversions in Clostridiales bacterium
Subsystem of . (ModelSEED/MicrobiomeNotebooks), a genome-scale metabolic model of Clostridiales bacterium. It holds 11 reactions and 13 genes.
The model file names no subsystems; reactions are grouped by the subsystem or pathway that their identifiers have in BiGG, VMH, KEGG or MetaCyc, so a group may be only a fragment of its pathway.

reaction | equation | compartment | EC | gene rule | PMID
rxn01044_c0: D-xylose aldose-ketose-isomerase | Xylose ⇌ D-Lyxulose | cytosol | 5.3.1.5 | HJBCNJ_22700 | -
rxn01199_c0: ATP:D-xylulose 5-phosphotransferase | ATP + D-Lyxulose → ADP + H+ + D-Xylulose5-phosphate | cytosol | 2.7.1.17 | HJBCNJ_13945 or HJBCNJ_22710 | -
rxn00213_c0: UTP:alpha-D-glucose-1-phosphate uridylyltransferase | UTP + Glucose-1-phosphate → PPi + UDP-glucose | cytosol | 2.7.7.9 | HJBCNJ_18315 | -
rxn00211_c0: UDP-glucose:NAD+ 6-oxidoreductase | H2O + 2 NAD + UDP-glucose → 2 NADH + 3 H+ + UDPglucuronate | cytosol | 1.1.1.22 | - | -
rxn01457_c0: D-Galacturonate aldose-ketose-isomerase | D-Galacturonate ⇌ D-Tagaturonate | cytosol | 5.3.1.12 | HJBCNJ_16305 | -
rxn01857_c0: D-Altronate:NAD+ 3-oxidoreductase | NAD + D-Altronate ⇌ NADH + H+ + D-Tagaturonate | cytosol | 1.1.1.58 | HJBCNJ_16100 | -
rxn15293_c0: D-Galacturonate aldose-ketose-isomerase | galacturonate ⇌ D-Tagaturonate | cytosol | 5.3.1.12 | HJBCNJ_16305 | -
rxn01122_c0: D-altronate hydro-lyase (2-dehydro-3-deoxy-D-gluconate-forming) | D-Altronate → H2O + 2-keto-3-deoxygluconate | cytosol | 4.2.1.7 | HJBCNJ_16315 or HJBCNJ_16455 | -
rxn01775_c0: D-Mannonate:NAD+ 5-oxidoreductase | NAD + D-Mannonate ⇌ NADH + H+ + D-Fructuronate | cytosol | 1.1.1.57 | HJBCNJ_16380 | -
rxn01080_c0: D-glucuronate aldose-ketose-isomerase | Glucuronate ⇌ D-Fructuronate | cytosol | 5.3.1.12 | HJBCNJ_16305 | -
rxn03885_c0: D-mannonate hydro-lyase | D-Mannonate → H2O + 2-keto-3-deoxygluconate | cytosol | 4.2.1.8 | HJBCNJ_06070 or HJBCNJ_16375 or HJBCNJ_16400 or HJBCNJ_16405 | -